Vitamin B2 metabolism in Streptococcus agalactiae CCUG 45061
Subsystem of AGORA2 Streptococcus agalactiae CCUG 45061, a genome-scale metabolic model of Streptococcus agalactiae CCUG 45061, version 2.01. It holds 13 reactions and 15 genes.

1. 3,4-Dihydroxy-2-butanone-4-phosphate synthase, EC 4.1.99.12
   D-ribulose 5-phosphate(2-) -> 3,4-dihydroxy-2-butanone 4-phosphate + Formate + H+  (cytosol)
   Genes: 1105267.3.1706_6.peg

2. riboflavin synthase, EC 2.5.1.9
   4-(1-D-Ribitylamino)-5-aminouracil + 3,4-dihydroxy-2-butanone 4-phosphate -> 6,7-Dimethyl-8-(1-D-ribityl)lumazine + 2 H2O + phosphate  (cytosol)
   Genes: 1105267.3.1705_8.peg

3. riboflavin synthase, EC 2.5.1.9
   2 6,7-Dimethyl-8-(1-D-ribityl)lumazine -> 4-(1-D-Ribitylamino)-5-aminouracil + Riboflavin  (cytosol)
   Genes: 1105267.3.1707_10.peg

4. Riboflavin Kinase, EC 2.7.1.26
   ATP + Riboflavin -> ADP + FMN + H+  (cytosol)
   Genes: 1105267.3.734_19_17.peg

5. FMN Adenylyltransferase, EC 2.7.7.2
   ATP + FMN + H+ -> FAD + Diphosphate  (cytosol)
   Genes: 1105267.3.734_19_17.peg

6. FMN reductase, EC 1.5.1.29
   FMN + H+ + NADH -> Reduced FMN + NAD+  (cytosol)
   Genes: WP_000766630.1 or QOR44_RS05410

7. diaminohydroxyphosphoribosylaminopryrimidine deaminase (25drapp), EC 3.5.4.26
   2,5-Diamino-6-(ribosylamino)-4-(3H)-pyrimidinone 5-phosphate + H2O + H+ -> 5-Amino-6-(5-phosphoribosylamino)uracil + Ammonium  (cytosol)
   Genes: 1105267.3.1708_2_5.peg

8. 5-amino-6-(5-phosphoribosylamino)uracil reductase, EC 1.1.1.193
   5-Amino-6-(5-phosphoribosylamino)uracil + H+ + NADPH -> 5-Amino-6-(5-phosphoribitylamino)uracil + NADP+  (cytosol)
   Genes: 1105267.3.1708_2_5.peg

9. pyrimidine phosphatase, EC 3.1.3.-
   5-Amino-6-(5-phosphoribitylamino)uracil + H2O -> 4-(1-D-Ribitylamino)-5-aminouracil + phosphate  (cytosol)

10. GTP cyclohydrolase II, EC 3.5.4.25
   GTP + 3 H2O -> 2,5-Diamino-6-hydroxy-4-(5-phosphoribosylamino)-pyrimidine + Formate + 2 H+ + Diphosphate  (cytosol)
   Genes: 1105267.3.1706_6.peg

11. diaminohydroxyphosphoribosylaminopyrimidine deaminase, EC 3.5.4.26
   2,5-Diamino-6-hydroxy-4-(5-phosphoribosylamino)-pyrimidine + H2O + H+ -> 5-Amino-6-(5-phosphoribosylamino)uracil + Ammonium  (cytosol)
   Genes: SAG0075_RS113835 and SAG0075_RS113835

12. GTP diphosphokinase, EC 2.7.6.5
   ATP + GTP -> AMP + Guanosine 3-diphosphate 5-triphosphate + H+  (cytosol)
   Genes: SAG0075_RS117965 or (QOR44_RS09180 or WP_000061344.1 or WP_000449644.1 or SAG0075_RS119010 or SAG0075_RS116420)

13. 5-Nucleotidase (dTMP), EC 3.1.3.35, 3.1.3.5, 3.1.3.89
   H2O + NMN -> phosphate + N-Ribosylnicotinamide  (cytosol)
   Genes: SAG0075_RS116440